SRR9206004.asm1 (Gibbons-Lab/2021_microbiome_course_data): Xylan Metabolism
Organism: an organism or community that the file does not name
4 reactions and 2 genes.
The model file names no subsystems; reactions are grouped by the subsystem or pathway that their identifiers have in BiGG, VMH, KEGG or MetaCyc, so a group may be only a fragment of its pathway.

1. Alpha-glucuronidase, de-branching xylan (GLCURS1)
   H2O + Xylan (4 backbone units, 1 glcur side chain) <=> D-Glucuronate + Xylotetraose  (cytosol)

2. Exo-xylosidase (XYLOS1)
   3 H2O + Xylotetraose <=> 4 D-Xylose  (cytosol)
   Genes: k141_21_398 or k141_33_15

3. Exo-xylosidase (XYLOS2)
   2 H2O + Xylotriose <=> 3 D-Xylose  (cytosol)
   Genes: k141_21_398 or k141_33_15

4. Exo-xylosidase (XYLOS3)
   H2O + Xylobiose <=> 2 D-Xylose  (cytosol)
   Genes: k141_21_398 or k141_33_15